One subsystem of blankName (saracardoso/Metabolic_Models), a genome-scale metabolic model of Homo sapiens: 21 reactions and 29 genes.

- ATP + galactose → ADP + alpha-D-galactose-1-phosphate + H+ in the cytosol. MAR04130 (EC 2.7.1.6), encoded by GALK1 or GALK2.
- glucose-1-phosphate + UDP-galactose ⇌ alpha-D-galactose-1-phosphate + UDP-glucose in the cytosol. MAR04131 (EC 2.7.7.12), encoded by GALT.
- alpha-D-galactose-1-phosphate + H+ + UTP → PPi + UDP-galactose in the cytosol. MAR08767 (EC 2.7.7.12), encoded by GALT.
- UDP-galactose ⇌ UDP-glucose in the cytosol. MAR04128 (EC 5.1.3.2), encoded by GALE. PMID 191453, 845161.
- galactose-1-phosphate + UDP-glucose → glucose-1-phosphate + UDP-galactose in the cytosol. MAR04132 (EC 2.7.7.12), encoded by GALT. PMID 10993714.
- glucose-1-phosphate + H+ + UTP → PPi + UDP-glucose in the cytosol. MAR03944 (EC 2.7.7.9), encoded by UGP2. PMID 223665, 4433565, 4436332, 6318818, 6320876, 8612650.
- H2O + sucrose → fructose + glucose in the extracellular. MAR04303 (EC 3.2.1.10, 3.2.1.20, 3.2.1.48), encoded by SI or GAA or GANC or MGAM. PMID 12055199.
- 3-keto-beta-D-galactose + glucose ⇌ 3-ketolactose + H2O in the extracellular. MAR04832 (EC 3.2.1.23), encoded by LCT and GLB1L and GLB1 and TMPPE. PMID 3109378.
- lactose + NAD+ ⇌ 3-ketolactose + H+ + NADH in the extracellular. MAR04831 (EC 1.1.99.13), no gene assigned.
- ATP + galactose → ADP + galactose-1-phosphate + H+ in the cytosol. MAR04414 (EC 2.7.1.6), encoded by GALK1 or GALK2 or FAM227B. PMID 8908517.
- H2O + lactose → galactose + glucose in the extracellular. MAR04415 (EC 3.2.1.23, 3.2.1.108), encoded by LCT and GLB1L and GLB1 and TMPPE. PMID 6786877.
- galactosylglycerol + H2O → galactose + glycerol in the extracellular. MAR04416 (EC 3.2.1.22, 3.2.1.23), encoded by GLA or GLB1 or RPL36A. PMID 3569296.
- glucose + UDP-galactose → H+ + lactose + UDP in the Golgi apparatus. MAR07674 (EC 2.4.1.22), encoded by B4GALT1 or B4GALT2 or LALBA.
- ATP + D-tagatose → ADP + D-tagatose-6-phosphate + H+ in the cytosol. MAR08761 (EC 2.7.1.3), encoded by KHK.
- D-tagatose-6-phosphate + ITP → H+ + IDP + tagatose-1,6-bisphosphate in the cytosol. MAR04775 (EC 2.7.1.11), encoded by PFKP or PFKL or PFKM. PMID 131802, 1810251. Closed in the default model.
- CDP + H+ + tagatose-1,6-bisphosphate → CTP + D-tagatose-6-phosphate in the cytosol. MAR04774 (EC 2.7.1.11), encoded by PFKP or PFKL or PFKM. PMID 131802, 1810251, 193556, 2987258, 6091737. Closed in the default model.
- D-tagatose-6-phosphate ⇌ DHAP + glyceraldehyde in the cytosol. MAR08762 (EC 4.1.2.13), encoded by ALDOC or ALDOB or ALDOA or LOC112694756.
- D-Tagatose 1-Phosphate ⇌ DHAP + glyceraldehyde in the cytosol. D-Tagatose 1-Phosphate D-Glyceraldehyde-3-Phosphate-Lyase (EC 4.1.2.13), encoded by ALDOB. PMID 2996495, 6284103, 6298387.
- H2O + lactose → galactose + glucose in the lysosome. MAR08764 (EC 3.2.1.108), encoded by LCT. Closed in the default model.
- galactose + H+ + NADPH ⇌ galactitol + NADP+ in the cytosol. MAR08766 (EC 1.1.1.21), encoded by AKR1B1 or AKR1B10.
- ATP + D-tagatose → ADP + H+ + D-Tagatose 1-Phosphate in the cytosol. Ketohexokinase (D-Tagatose) (EC 2.7.1.3), encoded by KHK. PMID 2996495, 6284103, 6298387.

Subsystem: Galactose metabolism